Glycolysis/gluconeogenesis in Streptococcus pneumoniae GA47461
Subsystem of AGORA2 Streptococcus pneumoniae GA47461, a genome-scale metabolic model of Streptococcus pneumoniae GA47461, version 2.01. It holds 30 reactions and 29 genes.

reaction | equation | compartment | EC | gene rule | PMID
6PHBG: 6-phospho-beta-glucosidase | H2O + Salicin 6-phosphate -> 2-(Hydroxymethyl)phenol + D-Glucose 6-phosphate | cytosol | 3.2.1.86 | CN57_RS06225 or CN57_RS05520 | -
G6PI: alpha-D-Glucose 6-phosphate ketol-isomerase | D-Glucose 6-phosphate <-> beta-D-glucose 6-phosphate | cytosol | 5.3.1.9 | CN57_RS12435 | -
G6PI3: beta-D-Glucose 6-phosphate ketol-isomerase | beta-D-glucose 6-phosphate <-> D-Fructose 6-phosphate | cytosol | 5.3.1.9 | CN57_RS12435 | -
PFK: Phosphofructokinase | ATP + D-Fructose 6-phosphate -> ADP + D-Fructose 1,6-bisphosphate + H+ | cytosol | 2.7.1.11 | 760838.3.840_22.peg | -
FBA: Fructose-Bisphosphate Aldolase | D-Fructose 1,6-bisphosphate <-> Dihydroxyacetone phosphate + Glyceraldehyde 3-phosphate | cytosol | 4.1.2.13 | 760838.3.531_5.peg | -
TPI: Triose-Phosphate Isomerase | Dihydroxyacetone phosphate <-> Glyceraldehyde 3-phosphate | cytosol | 5.3.1.1 | 760838.3.1387_45.peg | -
D_GLY3PRi: glyceraldehyde-3-phosphate dehydrogenase (NADP+) irreversible | Glyceraldehyde 3-phosphate + H2O + NADP+ -> 3-Phospho-D-glycerate + 2 H+ + NADPH | cytosol | - | CN57_RS07795 | -
PGK: Phosphoglycerate Kinase | 3-Phospho-D-glycerate + ATP <-> 3-Phospho-D-glyceroyl phosphate + ADP | cytosol | 2.7.2.3 | 760838.3.437_30.peg | -
GAPD: Glyceraldehyde-3-Phosphate Dehydrogenase | Glyceraldehyde 3-phosphate + NAD+ + phosphate <-> 3-Phospho-D-glyceroyl phosphate + H+ + NADH | cytosol | 1.2.1.12, 1.2.1.59 | 760838.3.1811_11.peg | -
GAPD_NADP: D-Glyceraldehyde-3-phosphate:NADP+ oxidoreductase(phosphorylating) | Glyceraldehyde 3-phosphate + NADP+ + phosphate <-> 3-Phospho-D-glyceroyl phosphate + H+ + NADPH | cytosol | 1.2.1.13, 1.2.1.59 | 760838.3.977_12.peg | -
PGM: Phosphoglycerate Mutase | D-Glycerate 2-phosphate <-> 3-Phospho-D-glycerate | cytosol | 5.4.2.1, 5.4.2.11, 5.4.2.12 | 760838.3.1464_33.peg | -
PGI: Glucose-6-Phosphate Isomerase | D-Glucose 6-phosphate <-> D-Fructose 6-phosphate | cytosol | 5.3.1.9 | 760838.3.1873_27.peg | -
PGMT: Phosphoglucomutase | D-Glucose 1-phosphate <-> D-Glucose 6-phosphate | cytosol | 5.4.2.2, 5.4.2.5, 5.4.2.8 | CN57_RS09390 | -
6PHBG2: Salicin 6 phosphate glucohydrolase | H2O + Salicin 6-phosphate -> 2-(Hydroxymethyl)phenol + beta-D-glucose 6-phosphate | cytosol | 3.2.1.86 | CN57_RS05520 or CN57_RS06225 | -
AB6PGH: Arbutin 6-phosphate glucohydrolase | Arbutin 6-phosphate + H2O -> D-Glucose 6-phosphate + Hydroquinone | cytosol | 3.2.1.86 | CN57_RS05520 or CN57_RS06225 | -
AB6PGH2: Arbutin 6-phosphate glucohydrolase | Arbutin 6-phosphate + H2O -> beta-D-glucose 6-phosphate + Hydroquinone | cytosol | 3.2.1.86 | CN57_RS05520 or CN57_RS06225 | -
ACS: Acetyl Coenzyme A Synthetase | Acetate + ATP + CoA -> Acetyl-CoA + AMP + Diphosphate | cytosol | 6.2.1.1 | - | -
PDHbr: pyruvate dehydrogenase (dihydrolipoamide) reversible | S-Acetyldihydrolipoamide + CoA <-> Acetyl-CoA + dihydrolipoamide | cytosol | 2.3.1.12 | CN57_RS07675 | -
PDHc: pyruvate dehydrogenase (dihydrolipoamide dehydrogenase) | dihydrolipoamide + NAD+ -> H+ + lipoamide + NADH | cytosol | 1.8.1.4 | CN57_RS07680 or CN57_RS09840 | -
ALCD2x: alcohol dehydrogenase (ethanol) | Ethanol + NAD+ <-> Acetaldehyde + H+ + NADH | cytosol | 1.1.1.1, 1.1.1.71 | CN57_RS12105 or CN57_RS11100 or CN57_RS04310 | -
BGLA1: 6-phospho-beta-glucosidase | 6-Phospho-beta-D-glucosyl-(1,4)-D-glucose + H2O -> D-Glucose 6-phosphate + D-glucose | cytosol | 3.2.1.86 | CN57_RS06225 or CN57_RS05520 | -
GALM1r: aldose 1-epimerase (glucose), reversible | beta D-glucose <-> D-glucose | cytosol | 5.1.3.3 | CN57_RS03325 | -
HEX1: Hexokinase (D-Glucose:ATP) | ATP + D-glucose -> ADP + D-Glucose 6-phosphate + H+ | cytosol | 2.7.1.1, 2.7.1.2 | CN57_RS05920 | -
ENO: Enolase | D-Glycerate 2-phosphate <-> H2O + Phosphoenolpyruvate | cytosol | 4.2.1.11 | 760838.3.969_3.peg | -
PYK: Pyruvate Kinase | ADP + H+ + Phosphoenolpyruvate -> ATP + Pyruvate | cytosol | 2.7.1.40 | 760838.3.841_36.peg | -
LDH_L: L-Lactate Dehydrogenase | L-lactate + NAD+ <-> H+ + NADH + Pyruvate | cytosol | 1.1.1.27 | CN57_RS08445 | -
FRUK: fructose-1-phosphate kinase | ATP + D-Fructose 1-phosphate -> ADP + D-Fructose 1,6-bisphosphate + H+ | cytosol | 2.7.1.56 | CN57_RS08320 and CN57_RS07015 | -
GLGC: glucose-1-phosphate adenylyltransferase | ATP + D-Glucose 1-phosphate + H+ -> ADP alpha-D-glucoside(2-) + Diphosphate | cytosol | 2.7.7.27 | CN57_RS07780 and CN57_RS07785 | -
HEXb: ATPD-glucose 6-phosphotransferase | ATP + beta D-glucose -> ADP + beta-D-glucose 6-phosphate + H+ | cytosol | 2.7.1.1 | CN57_RS05920 | -
PFK_2: Phosphofructokinase | ATP + D-Tagatose 6-phosphate -> ADP + H+ + D-Tagatose 1,6-biphosphate | cytosol | 2.7.1.11 | (CN57_RS08320 and CN57_RS07015) or CN57_RS07105 | -